Tryptophan metabolism in Homo sapiens
Subsystem of ecModel (SysBioChalmers/EnzymeConstrained_humanModels), a genome-scale metabolic model of Homo sapiens. It holds 18 reactions and 20 genes.
The model file names no subsystems; reactions are grouped by the subsystem or pathway that their identifiers have in BiGG, VMH, KEGG or MetaCyc, so a group may be only a fragment of its pathway.

1. HMR_4250
   2-amino-3-carboxymuconate semialdehyde => H2O + quinolinate  (cytosol)
   Genes: HSD17B10 or HADHA or HADH

2. (arm) (arm_HMR_3166)
   (S)-3-hydroxybutyryl-CoA + NAD+ => pmet_HMR_3166  (mitochondria)
   Genes: HSD17B10 or HADHA or HADH

3. (No1) (HMR_8091No1)
   3-hydroxy-L-kynurenine [cytosol] + 0.000112007 prot_P20711 [extracellular] => 3-hydroxykynurenamine [cytosol] + CO2 [cytosol]
   Genes: DDC

4. (arm) (arm_HMR_8092)
   3-hydroxykynurenamine + O2 => pmet_HMR_8092  (cytosol)
   Genes: MAOB or MAOA

5. (arm) (arm_HMR_8563)
   H2O + indole-3-acetaldehyde + NAD+ => pmet_HMR_8563  (mitochondria)
   Genes: ALDH2 or ALDH1B1 or ALDH7A1

6. 5-Hydroxykynurenamine Decarboxy-Lyase (No1) (5HXKYNDCLNo1)
   5-hydroxykynurenine [cytosol] + H+ [cytosol] + 0.000112007 prot_P20711 [extracellular] => 5-hydroxykynurenamine [cytosol] + CO2 [cytosol]
   Genes: DDC

7. S-Adenosyl-L-Methionine:N-Acetylserotonin O-Methyltransferase (No1) (ACSOMTNo1)
   5-hydroxyindoleacetate [cytosol] + SAM [cytosol] + 3.15657e-06 prot_P46597 [extracellular] => 5-methoxyindoleacetate [cytosol] + H+ [cytosol] + SAH [cytosol]
   Genes: ENSG00000196433

8. Acetyl Coenzyme A:Aralkylamine N-Acetyltransferase (No1) (SRTNACTNo1)
   acetyl-CoA [cytosol] + serotonin [cytosol] + 1.0725e-05 prot_Q16613 [extracellular] => CoA [cytosol] + H+ [cytosol] + N-acetyl-serotonin [cytosol]
   Genes: AANAT

9. S-Adenosyl-L-Homocysteine:N-Acetylserotonin O-Methyltransferase (No1) (ACSRTNMTNo1)
   N-acetyl-serotonin [cytosol] + SAM [cytosol] + 3.15657e-06 prot_P46597 [extracellular] => H+ [cytosol] + melatonin [cytosol] + SAH [cytosol]
   Genes: ENSG00000196433

10. (arm) (arm_HMR_8566)
   H+ + melatonin + NADPH + O2 => pmet_HMR_8566  (cytosol)
   Genes: CYP1B1 or CYP1A1 or CYP1A2

11. (arm) (arm_HMR_3164)
   crotonyl-CoA + H2O => pmet_HMR_3164  (mitochondria)
   Genes: HADHA or ECHS1

12. (No1) (HMR_3885No1)
   acetoacetyl-CoA [mitochondria] + CoA [mitochondria] + 9.4162e-06 prot_P24752 [extracellular] => 2 acetyl-CoA [mitochondria]
   Genes: ACAT1

13. (reversible) (No1) (HMR_3885_REVNo1)
   2 acetyl-CoA [mitochondria] + 3.08642e-07 prot_P24752 [extracellular] => acetoacetyl-CoA [mitochondria] + CoA [mitochondria]
   Genes: ACAT1

14. (arm) (arm_HMR_8564)
   AKG + kynurenine => pmet_HMR_8564  (cytosol)
   Genes: AADAT or KYAT3 or KYAT1

15. Glutaryl Coenzyme A: (Acceptor) 2, 3-Oxidoreductase (Decarboxylating) (No1) (r0541No1)
   glutaryl-CoA [mitochondria] + H+ [mitochondria] + ubiquinone [mitochondria] + 2.10438e-05 prot_Q92947 [extracellular] => CO2 [mitochondria] + crotonyl-CoA [mitochondria] + ubiquinol [mitochondria]
   Genes: GCDH

16. Glutaryl Coenzyme A: (Acceptor) 2, 3-Oxidoreductase (Decarboxylating) (reversible) (No1) (r0541_REVNo1)
   CO2 [mitochondria] + crotonyl-CoA [mitochondria] + ubiquinol [mitochondria] + 2.10438e-05 prot_Q92947 [extracellular] => glutaryl-CoA [mitochondria] + H+ [mitochondria] + ubiquinone [mitochondria]
   Genes: GCDH

17. Kynurenine-Oxoglutarate Transaminase (No1) (RE1233CNo1)
   AKG [cytosol] + kynurenine [cytosol] + 6.31313e-07 prot_Q16773 [extracellular] => 4-hydroxy-2-quinolinecarboxylic acid [cytosol] + glutamate [cytosol] + H2O [cytosol]
   Genes: KYAT1

18. Kynurenine-Oxoglutarate Transaminase (reversible) (No1) (RE1233C_REVNo1)
   4-hydroxy-2-quinolinecarboxylic acid [cytosol] + glutamate [cytosol] + H2O [cytosol] + 6.31313e-07 prot_Q16773 [extracellular] => AKG [cytosol] + kynurenine [cytosol]
   Genes: KYAT1

Genes: HSD17B10, HADHA, HADH, ECHS1, ACAT1, DDC, MAOB, MAOA, ALDH2, ALDH1B1, ALDH7A1, AADAT, KYAT3, KYAT1, CYP1B1, CYP1A1, CYP1A2, ENSG00000196433, AANAT, GCDH